Steroid biosynthesis in Ralstonia mannitolilytica
Subsystem of 105219.63 (emmamglass/ProbioticsAndWomensHealth), a genome-scale metabolic model of Ralstonia mannitolilytica. It holds 4 reactions and 2 genes.
The model file names no subsystems; reactions are grouped by the subsystem or pathway that their identifiers have in BiGG, VMH, KEGG or MetaCyc, so a group may be only a fragment of its pathway.
The model names genes by KEGG entries, such as hhy:Halhy_6584. These are probably homologs, not this organism's own genes.

- Episterol + NADP <-> 5-Dehydroepisterol + NADPH + H+ in the cytosol. 5alpha-cholest-7-en-3beta-ol, NAD(P)H:oxygen 5-oxidoreductase (EC 1.14.21.6), encoded by hhy:Halhy_6584 or hch:HCH_01597.
- Episterol <-> 2 H+ + 5-Dehydroepisterol in the cytosol. R07491 (EC 1.14.21.6, 1.3.3.-), encoded by hhy:Halhy_6584 or hch:HCH_01597.
- delta7-Avenasterol <-> 5-Dehydroavenasterol + 2 H+ in the cytosol. rxn07317 (EC 1.14.21.6), encoded by hhy:Halhy_6584 or hch:HCH_01597.
- Lathosterol + NADPH + O2 + H+ -> Provitamin D3 + 2 H2O + NADP in the cytosol. Delta7-Sterol-C5(6)-Desaturase (EC 1.14.21.6), encoded by hhy:Halhy_6584 or hch:HCH_01597.

Genes: hhy:Halhy_6584, hch:HCH_01597